A KEGG organism pathway
Organism: Neophocaena asiaeorientalis asiaeorientalis (Yangtze finless porpoise) (Eukaryotes > Animals > Mammals > Artiodactyla) (part 10 of 13)
Projected from a reference pathway through KEGG orthologs, so not all of it need apply to this organism.

Further reactions
- Tetrahydrobiopterin <=> 4a-Hydroxytetrahydrobiopterin. L-Tryptophan + Tetrahydrobiopterin + Oxygen <=> 5-Hydroxy-L-tryptophan + 4a-Hydroxytetrahydrobiopterin (R07213, EC 1.14.16.4). Catalysed by tryptophan 5-monooxygenase: TPH1, TPH2.
- Tetrahydrobiopterin <=> 6-(1'-Hydroxy-2'-oxopropyl)-tetrahydropterin. Tetrahydrobiopterin + NADP+ <=> 6-(1'-Hydroxy-2'-oxopropyl)-tetrahydropterin + NADPH + H+ (R11764, EC 1.1.1.21). Catalysed by aldehyde reductase: 112394976.
- 6-(1'-Hydroxy-2'-oxopropyl)-tetrahydropterin <=> 6-Pyruvoyltetrahydropterin. 6-(1'-Hydroxy-2'-oxopropyl)-tetrahydropterin + NADP+ <=> 6-Pyruvoyltetrahydropterin + NADPH + H+ (R11763, EC 1.1.1.153, 1.1.1.213). Catalysed by sepiapterin reductase: SPR; aldo-keto reductase family 1 member C3: 112407550, 112407551.
- N-Acetylneuraminate <=> N-Acetyl-D-mannosamine. N-Acetylneuraminate <=> N-Acetyl-D-mannosamine + Pyruvate (R01811, EC 4.1.3.3). Catalysed by N-acetylneuraminate lyase: NPL (112391284).
- Tyramine <=> 4-Hydroxyphenylacetaldehyde. Tyramine + H2O + Oxygen <=> 4-Hydroxyphenylacetaldehyde + Ammonia + Hydrogen peroxide (R02382, EC 1.4.3.21, 1.4.3.4). Catalysed by monoamine oxidase: MAOB, MAOA; primary-amine oxidase: AOC2, 112398893.
- Very-long-chain acyl-CoA <=> Very-long-chain trans-2,3-dehydroacyl-CoA. Very-long-chain acyl-CoA + NADP+ <=> Very-long-chain trans-2,3-dehydroacyl-CoA + NADPH + H+ (R10828, EC 1.3.1.93). Catalysed by very-long-chain enoyl-CoA reductase: TECR (112414813).
- 1,3-Diaminopropane <=> 3-Aminopropanal. 1,3-Diaminopropane + Oxygen + H2O <=> 3-Aminopropanal + Ammonia + Hydrogen peroxide (R03139, EC 1.4.3.21). Catalysed by primary-amine oxidase: AOC2, 112398893.
- Sphinganine <=> Sphinganine 1-phosphate. ATP + Sphinganine <=> ADP + Sphinganine 1-phosphate (R02976, EC 2.7.1.91). Catalysed by sphingosine kinase: SPHK1, SPHK2.
- Sphinganine 1-phosphate <=> Ethanolamine phosphate. Sphinganine 1-phosphate <=> Ethanolamine phosphate + Hexadecanal (R02464, EC 4.1.2.27). Catalysed by sphinganine-1-phosphate aldolase: SGPL1.
- Ethanolamine phosphate <=> Acetaldehyde. Ethanolamine phosphate + H2O <=> Acetaldehyde + Ammonia + Orthophosphate (R00748, EC 4.2.3.2). Catalysed by ethanolamine-phosphate phospho-lyase: ETNPPL (112397686).
- Sphinganine <=> Dihydroceramide. Dihydroceramide + H2O <=> Fatty acid + Sphinganine (R06518, EC 3.5.1.23). Catalysed by acid ceramidase: ASAH1.
- Sphinganine <=> Sphinganine 1-phosphate. Sphinganine 1-phosphate + H2O <=> Sphinganine + Orthophosphate (R06520, EC 3.1.3.4). Catalysed by phospholipid phosphatase: PLPP2, PLPP3, PLPP1; sphingosine-1-phosphate phosphotase 2: SGPP2 (112411804).
- Phytosphingosine <=> Phytoceramide. Phytoceramide + H2O <=> Fatty acid + Phytosphingosine (R06528, EC 3.5.1.23). Catalysed by acid ceramidase: ASAH1.
- N-Acylsphingosine <=> Ceramide 1-phosphate. ATP + N-Acylsphingosine <=> ADP + Ceramide 1-phosphate (R01495, EC 2.7.1.138). Catalysed by ceramide kinase: CERK (112394605).
- N-Acylsphingosine <=> Sphingosine. Acyl-CoA + Sphingosine <=> CoA + N-Acylsphingosine (R01496, EC 2.3.1.291, 2.3.1.297, 2.3.1.298, 2.3.1.299). Catalysed by sphingoid base N-stearoyltransferase: CERS1; sphingoid base N-palmitoyltransferase: CERS5, CERS6; very-long-chain ceramide synthase: CERS4, CERS2; very-long-chain ceramide synthase / ultra-long-chain ceramide synthase: CERS3.
- Sphingosine <=> Psychosine. UDP-alpha-D-galactose + Sphingosine <=> UDP + Psychosine (R01928, EC 2.4.1.47). Catalysed by ceramide galactosyltransferase: UGT8.
- Sphingosine <=> Sphingosine 1-phosphate. Sphingosine 1-phosphate + H2O <=> Sphingosine + Orthophosphate (R06521, EC 3.1.3.4). Catalysed by phospholipid phosphatase: PLPP2, PLPP3, PLPP1; sphingosine-1-phosphate phosphotase 2: SGPP2.
- Sphingosine <=> Psychosine. Psychosine + H2O <=> D-Galactose + Sphingosine (R13179, EC 3.2.1.46). Catalysed by galactosylceramidase: GALC (112393867).
- N-Acylsphingosine <=> Glucosylceramide. Glucosylceramide + H2O <=> D-Glucose + N-Acylsphingosine (R01498, EC 3.2.1.45). Catalysed by glucosylceramidase: GBA1 (112401739); non-lysosomal glucosylceramidase: GBA2 (112411702).
- N-Acylsphingosine <=> Sphingomyelin. Sphingomyelin + H2O <=> N-Acylsphingosine + Choline phosphate (R02541, EC 3.1.4.12). Catalysed by sphingomyelin phosphodiesterase: SMPD1 (112407691); sphingomyelin phosphodiesterase 2: SMPD2 (112406644); sphingomyelin phosphodiesterase 3: SMPD3 (112391674); sphingomyelin phosphodiesterase 4: SMPD4 (112412206); ectonucleotide pyrophosphatase/phosphodiesterase family member 7: 112409478, ENPP7 (112410191).
- N-Acylsphingosine <=> Galactosylceramide. Galactosylceramide + H2O <=> D-Galactose + N-Acylsphingosine (R03617, EC 3.2.1.46). Catalysed by galactosylceramidase: GALC.
- Galactosylceramide <=> GM4. Galactosylceramide + N-Acetylneuraminate <=> GM4 + H2O (R04018, EC 3.2.1.18). Catalysed by sialidase-1: NEU1 (112395429); sialidase-2/3/4: NEU2 (112396695), NEU4 (112409681), NEU3 (112411102).
- Galactosylceramide <=> Sulfatide. Sulfatide + H2O <=> Galactosylceramide + Sulfate (R04856, EC 3.1.6.8). Catalysed by arylsulfatase A: ARSA (112394715).
- N-Acylsphingosine <=> Ceramide 1-phosphate. Ceramide 1-phosphate + H2O <=> N-Acylsphingosine + Orthophosphate (R06522, EC 3.1.3.4). Catalysed by phospholipid phosphatase: PLPP2, PLPP3, PLPP1; sphingosine-1-phosphate phosphotase 2: SGPP2.
- N-Acylsphingosine <=> Sphingomyelin. N-Acylsphingosine + Phosphatidylcholine <=> Sphingomyelin + 1,2-Diacyl-sn-glycerol (R08969, EC 2.7.8.27). Catalysed by sphingomyelin synthase / ceramide phosphoethanolamine synthase / phosphatidylethanolamine phospholipase C: SGMS2 (112397674), SGMS1 (112399573).
- S-(Hydroxymethyl)glutathione <=> S-Formylglutathione. S-(Hydroxymethyl)glutathione + NAD+ <=> S-Formylglutathione + NADH + H+ (R06983, EC 1.1.1.284). Catalysed by S-(hydroxymethyl)glutathione dehydrogenase / alcohol dehydrogenase: 112393724, 112406290.
- S-Formylglutathione <=> Formate. S-Formylglutathione + H2O <=> Formate + Glutathione (R00527, EC 3.1.2.12). Catalysed by S-formylglutathione hydrolase: ESD (112406546).
- (GlcNAc)2 (Man)5 (Asn)1 <=> (GlcNAc)3 (Man)5 (Asn)1. UDP-N-acetyl-D-glucosamine + G00012 <=> UDP + G00013 (R05983, EC 2.4.1.101). Catalysed by alpha-1,3-mannosyl-glycoprotein beta-1,2-N-acetylglucosaminyltransferase: MGAT1 (112414705).
- (GalNAc)2 (GlcA)1 (S)2 <=> DWA-2. G12336 + H2O <=> DWA-2 + N-Acetylgalactosamine 4-sulfate (R07825, EC 3.2.1.35). Catalysed by hyaluronoglucosaminidase: 112400718, HYAL4, SPAM1.
- Molybdoenzyme molybdenum cofactor <=> Thio-molybdenum cofactor. Molybdoenzyme molybdenum cofactor + L-Cysteine + Reduced acceptor + H+ <=> Thio-molybdenum cofactor + L-Alanine + H2O + Acceptor (R11583, EC 2.8.1.9). Catalysed by molybdenum cofactor sulfurtransferase: MOCOS (112412462).
- Dopamine <=> 3,4-Dihydroxyphenylacetaldehyde. Dopamine + H2O + Oxygen <=> 3,4-Dihydroxyphenylacetaldehyde + Ammonia + Hydrogen peroxide (R04300, EC 1.4.3.21, 1.4.3.4). Catalysed by monoamine oxidase: MAOB, MAOA; primary-amine oxidase: AOC2, 112398893.
- Dopamine <=> 3-Methoxytyramine. S-Adenosyl-L-methionine + Dopamine <=> S-Adenosyl-L-homocysteine + 3-Methoxytyramine (R04301, EC 2.1.1.6). Catalysed by catechol O-methyltransferase: 112390773, COMT (112412274).
- 3-Methoxytyramine <=> 3-Methoxy-4-hydroxyphenylacetaldehyde. 3-Methoxytyramine + H2O + Oxygen <=> 3-Methoxy-4-hydroxyphenylacetaldehyde + Hydrogen peroxide + Ammonia (R04890, EC 1.4.3.4). Catalysed by monoamine oxidase: MAOB, MAOA.
- 3-Methoxy-4-hydroxyphenylacetaldehyde <=> Homovanillate. 3-Methoxy-4-hydroxyphenylacetaldehyde + NAD+ + H2O <=> Homovanillate + NADH + H+ (R04888, EC 1.2.1.5). Catalysed by aldehyde dehydrogenase (NAD(P)+): 112402439, ALDH3B2, ALDH3A1.
- Homovanillate <=> 3,4-Dihydroxyphenylacetate. S-Adenosyl-L-methionine + 3,4-Dihydroxyphenylacetate <=> S-Adenosyl-L-homocysteine + Homovanillate (R03304, EC 2.1.1.6). Catalysed by catechol O-methyltransferase: 112390773, COMT.
- 3-Methoxy-4-hydroxyphenylacetaldehyde <=> Homovanillate. 3-Methoxy-4-hydroxyphenylacetaldehyde + NADP+ + H2O <=> Homovanillate + NADPH + H+ (R04889, EC 1.2.1.5). Catalysed by aldehyde dehydrogenase (NAD(P)+): 112402439, ALDH3B2, ALDH3A1.
- gamma-L-Glutamyl-L-cysteine <=> 5-Oxoproline + L-Cysteine (R02743, EC 4.3.2.9). Catalysed by gamma-glutamylcyclotransferase: GGCT (112406298).
- 5-Oxoproline <=> L-Glutamate. ATP + 5-Oxoproline + 2 H2O <=> ADP + Orthophosphate + L-Glutamate (R00251, EC 3.5.2.9). Catalysed by 5-oxoprolinase (ATP-hydrolysing): OPLAH (112397035).
- Propanoate <=> Propanoyl-CoA. ATP + Propanoate + CoA <=> AMP + Diphosphate + Propanoyl-CoA (R00925, EC 6.2.1.1, 6.2.1.17). Catalysed by acetyl-CoA synthetase: ACSS2, ACSS1; propionyl-CoA synthetase: ACSS3 (112394005).
- D-Tagatose 6-phosphate <=> D-Tagatose 1,6-bisphosphate. D-Tagatose 6-phosphate + ATP <=> D-Tagatose 1,6-bisphosphate + ADP (R03236, EC 2.7.1.11). Catalysed by 6-phosphofructokinase 1: PFKM, PFKP, PFKL.
- D-Tagatose 6-phosphate <=> D-Tagatose 1,6-bisphosphate. CTP + D-Tagatose 6-phosphate <=> CDP + D-Tagatose 1,6-bisphosphate (R03237, EC 2.7.1.11). Catalysed by 6-phosphofructokinase 1: PFKM, PFKP, PFKL.
- D-Tagatose 6-phosphate <=> D-Tagatose 1,6-bisphosphate. UTP + D-Tagatose 6-phosphate <=> UDP + D-Tagatose 1,6-bisphosphate (R03238, EC 2.7.1.11). Catalysed by 6-phosphofructokinase 1: PFKM, PFKP, PFKL.
- D-Tagatose 6-phosphate <=> D-Tagatose 1,6-bisphosphate. ITP + D-Tagatose 6-phosphate <=> IDP + D-Tagatose 1,6-bisphosphate (R03239, EC 2.7.1.11). Catalysed by 6-phosphofructokinase 1: PFKM, PFKP, PFKL.
- D-myo-Inositol 1,4,5-trisphosphate <=> 1D-myo-Inositol 1,4-bisphosphate. D-myo-Inositol 1,4,5-trisphosphate + H2O <=> 1D-myo-Inositol 1,4-bisphosphate + Orthophosphate (R03394, EC 3.1.3.56). Catalysed by inositol polyphosphate 5-phosphatase INPP5A: INPP5A; inositol polyphosphate 5-phosphatase INPP5J/K: INPP5K, INPP5J.
- 1D-myo-Inositol 1,4-bisphosphate <=> myo-Inositol 4-phosphate. 1D-myo-Inositol 1,4-bisphosphate + H2O <=> myo-Inositol 4-phosphate + Orthophosphate (R03393, EC 3.1.3.57). Catalysed by inositol polyphosphate 1-phosphatase: INPP1.
- myo-Inositol 4-phosphate <=> myo-Inositol. myo-Inositol 4-phosphate + H2O <=> myo-Inositol + Orthophosphate (R01186, EC 3.1.3.25). Catalysed by myo-inositol-1(or 4)-monophosphatase: IMPA1, IMPA2.
- D-myo-Inositol 1,4,5-trisphosphate <=> 1D-myo-Inositol 1,3,4,5-tetrakisphosphate. 1D-myo-Inositol 1,3,4,5-tetrakisphosphate + H2O <=> D-myo-Inositol 1,4,5-trisphosphate + Orthophosphate (R03434, EC 3.1.3.62). Catalysed by multiple inositol-polyphosphate phosphatase / 2,3-bisphosphoglycerate 3-phosphatase: MINPP1.
- 1D-myo-Inositol 1,3,4,5-tetrakisphosphate <=> 1D-myo-Inositol 1,3,4-trisphosphate. ATP + 1D-myo-Inositol 1,3,4-trisphosphate <=> ADP + 1D-myo-Inositol 1,3,4,5-tetrakisphosphate (R03428, EC 2.7.1.159). Catalysed by inositol-1,3,4-trisphosphate 5/6-kinase / inositol-tetrakisphosphate 1-kinase: ITPK1.
- D-myo-Inositol 1,4,5-trisphosphate <=> 1D-myo-Inositol 1,4,5,6-tetrakisphosphate. ATP + D-myo-Inositol 1,4,5-trisphosphate <=> ADP + 1D-myo-Inositol 1,4,5,6-tetrakisphosphate (R05800, EC 2.7.1.151). Catalysed by inositol-polyphosphate multikinase: IPMK.
- 1D-myo-Inositol 1,4,5,6-tetrakisphosphate <=> 1D-myo-Inositol 1,3,4,5,6-pentakisphosphate. ATP + 1D-myo-Inositol 1,4,5,6-tetrakisphosphate <=> ADP + 1D-myo-Inositol 1,3,4,5,6-pentakisphosphate (R05801, EC 2.7.1.151). Catalysed by inositol-polyphosphate multikinase: IPMK.
- Putrescine <=> 4-Aminobutyraldehyde. Putrescine + Oxygen + H2O <=> 4-Aminobutyraldehyde + Ammonia + Hydrogen peroxide (R01151, EC 1.4.3.22). Catalysed by diamine oxidase: AOC1.
- 4-Aminobutyraldehyde <=> 4-Aminobutanoate. 4-Aminobutyraldehyde + NADP+ + H2O <=> 4-Aminobutanoate + NADPH + H+ (R01986, EC 1.2.1.3). Catalysed by aldehyde dehydrogenase (NAD+): ALDH1B1, ALDH2, ALDH3A2; aldehyde dehydrogenase family 9 member A1: ALDH9A1; aldehyde dehydrogenase family 7 member A1: ALDH7A1.
- 4-Aminobutyraldehyde <=> 4-Aminobutanoate. 4-Aminobutyraldehyde + NAD+ + H2O <=> 4-Aminobutanoate + NADH + H+ (R02549, EC 1.2.1.3). Catalysed by aldehyde dehydrogenase (NAD+): ALDH1B1, ALDH2, ALDH3A2; aldehyde dehydrogenase family 9 member A1: ALDH9A1; aldehyde dehydrogenase family 7 member A1: ALDH7A1.
- N-Methylputrescine <=> 1-Methylpyrrolinium. N-Methylputrescine + Oxygen + H+ <=> 1-Methylpyrrolinium + Hydrogen peroxide + Ammonia (R04027, EC 1.4.3.21). Catalysed by primary-amine oxidase: AOC2, 112398893.
- Putrescine <=> N-Acetylputrescine. Acetyl-CoA + Putrescine <=> CoA + N-Acetylputrescine (R01154, EC 2.3.1.57). Catalysed by diamine N-acetyltransferase: SAT1 (112397748), SAT2 (112401870).
- Spermidine <=> Spermine. S-Adenosylmethioninamine + Spermidine <=> 5'-Methylthioadenosine + Spermine (R02869, EC 2.5.1.22). Catalysed by spermine synthase: SMS (112395978).
- 5-Hydroxy-L-tryptophan <=> 5-Hydroxy-N-formylkynurenine. 5-Hydroxy-L-tryptophan + Oxygen <=> 5-Hydroxy-N-formylkynurenine (R02702, EC 1.13.11.52). Catalysed by indoleamine 2,3-dioxygenase: IDO1, IDO2.
- 5-Hydroxy-N-formylkynurenine <=> 5-Hydroxykynurenine. 5-Hydroxy-N-formylkynurenine + H2O <=> 5-Hydroxykynurenine + Formate (R04911, EC 3.5.1.9). Catalysed by arylformamidase: AFMID.
- L-Noradrenaline <=> 3,4-Dihydroxymandelaldehyde. L-Noradrenaline + H2O + Oxygen <=> 3,4-Dihydroxymandelaldehyde + Ammonia + Hydrogen peroxide (R02532, EC 1.4.3.4). Catalysed by monoamine oxidase: MAOB, MAOA.
- 3,4-Dihydroxymandelaldehyde <=> L-Adrenaline. L-Adrenaline + H2O + Oxygen <=> 3,4-Dihydroxymandelaldehyde + Methylamine + Hydrogen peroxide (R02919, EC 1.4.3.4). Catalysed by monoamine oxidase: MAOB, MAOA.
- L-Adrenaline <=> L-Metanephrine. S-Adenosyl-L-methionine + L-Adrenaline <=> S-Adenosyl-L-homocysteine + L-Metanephrine (R02920, EC 2.1.1.6). Catalysed by catechol O-methyltransferase: 112390773, COMT.
- L-Metanephrine <=> 3-Methoxy-4-hydroxyphenylglycolaldehyde. L-Metanephrine + H2O + Oxygen <=> 3-Methoxy-4-hydroxyphenylglycolaldehyde + Hydrogen peroxide + Methylamine (R04894, EC 1.4.3.4). Catalysed by monoamine oxidase: MAOB, MAOA.
- 3-Methoxy-4-hydroxyphenylglycolaldehyde <=> 3-Methoxy-4-hydroxymandelate. 3-Methoxy-4-hydroxyphenylglycolaldehyde + NAD+ + H2O <=> 3-Methoxy-4-hydroxymandelate + NADH + H+ (R04891, EC 1.2.1.5). Catalysed by aldehyde dehydrogenase (NAD(P)+): 112402439, ALDH3B2, ALDH3A1.
- 3-Methoxy-4-hydroxyphenylglycolaldehyde <=> 3-Methoxy-4-hydroxymandelate. 3-Methoxy-4-hydroxyphenylglycolaldehyde + NADP+ + H2O <=> 3-Methoxy-4-hydroxymandelate + NADPH + H+ (R04892, EC 1.2.1.5). Catalysed by aldehyde dehydrogenase (NAD(P)+): 112402439, ALDH3B2, ALDH3A1.
- 3,4-Dihydroxymandelaldehyde <=> 3,4-Dihydroxyphenylethyleneglycol. 3,4-Dihydroxyphenylethyleneglycol + NAD+ <=> 3,4-Dihydroxymandelaldehyde + NADH + H+ (R04880, EC 1.1.1.1). Catalysed by S-(hydroxymethyl)glutathione dehydrogenase / alcohol dehydrogenase: 112393724, 112406290; alcohol dehydrogenase 1/7: 112393737, ADH7; alcohol dehydrogenase 4: 112393768.
- 3,4-Dihydroxyphenylethyleneglycol <=> 3-Methoxy-4-hydroxyphenylethyleneglycol. S-Adenosyl-L-methionine + 3,4-Dihydroxyphenylethyleneglycol <=> S-Adenosyl-L-homocysteine + 3-Methoxy-4-hydroxyphenylethyleneglycol (R04881, EC 2.1.1.6). Catalysed by catechol O-methyltransferase: 112390773, COMT.
- 3,4-Dihydroxymandelaldehyde <=> 3,4-Dihydroxymandelate. 3,4-Dihydroxymandelaldehyde + NAD+ + H2O <=> 3,4-Dihydroxymandelate + NADH + H+ (R04882, EC 1.2.1.5). Catalysed by aldehyde dehydrogenase (NAD(P)+): 112402439, ALDH3B2, ALDH3A1.
- 3,4-Dihydroxymandelate <=> 3-Methoxy-4-hydroxymandelate. S-Adenosyl-L-methionine + 3,4-Dihydroxymandelate <=> S-Adenosyl-L-homocysteine + 3-Methoxy-4-hydroxymandelate (R04887, EC 2.1.1.6). Catalysed by catechol O-methyltransferase: 112390773, COMT.
- 3,4-Dihydroxymandelaldehyde <=> 3,4-Dihydroxymandelate. 3,4-Dihydroxymandelaldehyde + NADP+ + H2O <=> 3,4-Dihydroxymandelate + NADPH + H+ (R04883, EC 1.2.1.5). Catalysed by aldehyde dehydrogenase (NAD(P)+): 112402439, ALDH3B2, ALDH3A1.
- L-Noradrenaline <=> L-Normetanephrine. S-Adenosyl-L-methionine + L-Noradrenaline <=> S-Adenosyl-L-homocysteine + L-Normetanephrine (R02534, EC 2.1.1.6). Catalysed by catechol O-methyltransferase: 112390773, COMT.
- L-Normetanephrine <=> 3-Methoxy-4-hydroxyphenylglycolaldehyde. L-Normetanephrine + H2O + Oxygen <=> 3-Methoxy-4-hydroxyphenylglycolaldehyde + Ammonia + Hydrogen peroxide (R04893, EC 1.4.3.4). Catalysed by monoamine oxidase: MAOB, MAOA.
- L-Glutamate 5-semialdehyde <=> L-Glutamate. L-Glutamate 5-semialdehyde + NAD+ + H2O <=> L-Glutamate + NADH + H+ (R00245, EC 1.2.1.88). Catalysed by 1-pyrroline-5-carboxylate dehydrogenase: ALDH4A1.
- 3'-Phosphoadenylyl sulfate <=> Adenylyl sulfate. 3'-Phosphoadenylyl sulfate + H2O <=> Adenylyl sulfate + Orthophosphate (R00508, EC 3.1.3.7). Catalysed by 3'(2'), 5'-bisphosphate nucleotidase: BPNT1 (112403135); Golgi-resident PAP phosphatase: BPNT2 (112398173).
- D-Galactose <=> Galactitol. D-Galactose + NADH + H+ <=> Galactitol + NAD+ (R01093, EC 1.1.1.21). Catalysed by aldehyde reductase: 112394976.
- D-Galactose <=> Galactitol. D-Galactose + NADPH + H+ <=> Galactitol + NADP+ (R01095, EC 1.1.1.21). Catalysed by aldehyde reductase: 112394976.
- UDP-alpha-D-galactose <=> Lactose. UDP-alpha-D-galactose + D-Glucose <=> UDP + Lactose (R00503, EC 2.4.1.22). Catalysed by alpha-lactalbumin: LALBA (112394245); beta-1,4-galactosyltransferase 1: B4GALT1; beta-1,4-galactosyltransferase 2: B4GALT2.
- Lactose <=> alpha-D-Glucose + D-Galactose. Lactose + H2O <=> alpha-D-Glucose + D-Galactose (R01678, EC 3.2.1.108, 3.2.1.23). Catalysed by lactase-phlorizin hydrolase: LCT (112412418); beta-galactosidase: GLB1.
- Raffinose <=> Sucrose. Raffinose + H2O <=> D-Galactose + Sucrose (R01103, EC 3.2.1.22). Catalysed by alpha-galactosidase: GLA (112400673).
- Melibiose <=> D-Glucose. Melibiose + H2O <=> D-Galactose + D-Glucose (R01101, EC 3.2.1.22). Catalysed by alpha-galactosidase: GLA.
- D-Gal alpha 1->6D-Gal alpha 1->6D-Glucose <=> D-Galactose. D-Gal alpha 1->6D-Gal alpha 1->6D-Glucose + H2O <=> D-Galactose + Melibiose (R05549, EC 3.2.1.22). Catalysed by alpha-galactosidase: GLA.
- Raffinose <=> Stachyose. Stachyose + H2O <=> Raffinose + D-Galactose (R03634, EC 3.2.1.22). Catalysed by alpha-galactosidase: GLA.
- 1-Alkyl-2-acylglycerol <=> 1-Alkyl-2-acylglycerophosphoethanolamine. CDP-ethanolamine + 1-Alkyl-2-acylglycerol <=> CMP + 1-Alkyl-2-acylglycerophosphoethanolamine (R06364, EC 2.7.8.1). Catalysed by ethanolaminephosphotransferase: SELENOI; choline/ethanolamine phosphotransferase: CEPT1.
- sn-Glycerol 3-phosphate <=> Glycerone phosphate. sn-Glycerol 3-phosphate + NAD+ <=> Glycerone phosphate + NADH + H+ (R00842, EC 1.1.1.8). Catalysed by glycerol-3-phosphate dehydrogenase (NAD+): GPD1 (112394068), GPD1L (112398748), 112409154.
- sn-Glycerol 3-phosphate <=> Glycerol. ATP + Glycerol <=> ADP + sn-Glycerol 3-phosphate (R00847, EC 2.7.1.30). Catalysed by glycerol kinase: GK (112398341), GK2 (112405620).
- sn-Glycerol 3-phosphate <=> Glycerone phosphate. sn-Glycerol 3-phosphate + FAD <=> Glycerone phosphate + FADH2 (R00848, EC 1.1.5.3). Catalysed by glycerol-3-phosphate dehydrogenase: GPD2 (112393608).
- Acylglycerone phosphate <=> O-Alkylglycerone phosphate. Acylglycerone phosphate + Long-chain alcohol <=> O-Alkylglycerone phosphate + Long-chain acid anion (R04311, EC 2.5.1.26). Catalysed by alkyldihydroxyacetonephosphate synthase: AGPS (112391512).
- 1-Alkyl-2-acetyl-sn-glycerol <=> 2-Acetyl-1-alkyl-sn-glycero-3-phosphocholine. CDP-choline + 1-Alkyl-2-acetyl-sn-glycerol <=> CMP + 2-Acetyl-1-alkyl-sn-glycero-3-phosphocholine (R04321, EC 2.7.8.2). Catalysed by diacylglycerol cholinephosphotransferase: CHPT1; choline/ethanolamine phosphotransferase: CEPT1.
- 2-Acetyl-1-alkyl-sn-glycero-3-phosphocholine <=> 1-Organyl-2-lyso-sn-glycero-3-phosphocholine. Acetyl-CoA + 1-Organyl-2-lyso-sn-glycero-3-phosphocholine <=> CoA + 2-Acetyl-1-alkyl-sn-glycero-3-phosphocholine (R03437, EC 2.3.1.67). Catalysed by lysophosphatidylcholine acyltransferase / lyso-PAF acetyltransferase: LPCAT1 (112390872), 112398849, LPCAT2 (112401234); lysophospholipid acyltransferase: LPCAT4 (112406798).
- 1-Organyl-2-lyso-sn-glycero-3-phosphocholine <=> 1-Radyl-2-acyl-sn-glycero-3-phosphocholine. Acyl-CoA + 1-Organyl-2-lyso-sn-glycero-3-phosphocholine <=> CoA + 1-Radyl-2-acyl-sn-glycero-3-phosphocholine (R03438, EC 2.3.1.23). Catalysed by lysophosphatidylcholine acyltransferase / lyso-PAF acetyltransferase: LPCAT1, 112398849, LPCAT2.
- 1-Organyl-2-lyso-sn-glycero-3-phosphocholine <=> 1-Radyl-2-acyl-sn-glycero-3-phosphocholine. 1-Radyl-2-acyl-sn-glycero-3-phosphocholine + H2O <=> 1-Organyl-2-lyso-sn-glycero-3-phosphocholine + Carboxylate (R07387, EC 3.1.1.4). Catalysed by secretory phospholipase A2: PLA2G1B, PLA2G12A, PLA2G2E, PLA2G2D, PLA2G5, PLA2G2C, PLA2G2F, PLA2G12B, PLA2G3; phospholipase B1, membrane-associated: PLB1; cytosolic phospholipase A2: 112391147, PLA2G4E, PLA2G4F, PLA2G4D, PLA2G4A; calcium-independent phospholipase A2: PLA2G6; HRAS-like suppressor 3: 112401979.
- 2-Acetyl-1-alkyl-sn-glycero-3-phosphocholine <=> 1-Organyl-2-lyso-sn-glycero-3-phosphocholine. 2-Acetyl-1-alkyl-sn-glycero-3-phosphocholine + H2O <=> 1-Organyl-2-lyso-sn-glycero-3-phosphocholine + Acetate (R04452, EC 3.1.1.47). Catalysed by platelet-activating factor acetylhydrolase: PLA2G7 (112413913), PAFAH2 (112414304); platelet-activating factor acetylhydrolase IB subunit alpha: PAFAH1B1 (112393166); platelet-activating factor acetylhydrolase IB subunit beta/gamma: PAFAH1B2 (112403981), PAFAH1B3 (112415519).
- 1,2-Diacyl-sn-glycerol <=> Phosphatidate. ATP + 1,2-Diacyl-sn-glycerol <=> ADP + Phosphatidate (R02240, EC 2.7.1.107). Catalysed by diacylglycerol kinase (ATP): DGKA (112394070), DGKI (112397454), DGKK (112399159), DGKQ (112399691), DGKZ (112402362), DGKD (112404677), DGKH (112406656), DGKE (112408057), DGKB (112414539), DGKG (112415031).
- N-Acetyl-D-glucosamine 6-phosphate <=> D-Glucosamine 6-phosphate. N-Acetyl-D-glucosamine 6-phosphate + H2O <=> D-Glucosamine 6-phosphate + Acetate (R02059, EC 3.5.1.25). Catalysed by N-acetylglucosamine-6-phosphate deacetylase: AMDHD2 (112409546).
- cis-4-Hydroxy-D-proline <=> 1-Pyrroline-4-hydroxy-2-carboxylate. cis-4-Hydroxy-D-proline + Oxygen <=> 1-Pyrroline-4-hydroxy-2-carboxylate + Hydrogen peroxide (R04221, EC 1.4.3.3). Catalysed by D-amino-acid oxidase: DAO.
- 3-(Methylthio)propanoate <=> 1,2-Dihydroxy-5-(methylthio)pent-1-en-3-one. 1,2-Dihydroxy-5-(methylthio)pent-1-en-3-one + Oxygen <=> 3-(Methylthio)propanoate + Formate + CO (R07363, EC 1.13.11.53). Catalysed by 1,2-dihydroxy-3-keto-5-methylthiopentene dioxygenase: ADI1.
- Ethylene oxide <=> Ethylene glycol. Ethylene oxide + H2O <=> Ethylene glycol (R05842, EC 3.3.2.10). Catalysed by soluble epoxide hydrolase / lipid-phosphate phosphatase: EPHX2 (112415002).
- Phytic acid <=> 1-Diphosinositol pentakisphosphate. ATP + Phytic acid <=> ADP + 1-Diphosinositol pentakisphosphate (R05799, EC 2.7.4.24). Catalysed by inositol-hexakisphosphate/diphosphoinositol-pentakisphosphate 1-kinase: PPIP5K1 (112391186), PPIP5K2 (112396132).
- 1-Diphosinositol pentakisphosphate <=> 1D-myo-Inositol 1,5-bis(diphosphate) 2,3,4,6-tetrakisphosphate. ATP + 1-Diphosinositol pentakisphosphate <=> ADP + 1D-myo-Inositol 1,5-bis(diphosphate) 2,3,4,6-tetrakisphosphate (R10548, EC 2.7.4.21). Catalysed by inositol-hexakisphosphate 5-kinase: IP6K1 (112395003), IP6K2 (112403774), IP6K3 (112414023).
- Phytic acid <=> 5-PP-InsP5. ATP + Phytic acid <=> ADP + 5-PP-InsP5 (R09087, EC 2.7.4.21). Catalysed by inositol-hexakisphosphate 5-kinase: IP6K1, IP6K2, IP6K3.
- 5-PP-InsP5 <=> 1D-myo-Inositol 1,5-bis(diphosphate) 2,3,4,6-tetrakisphosphate. ATP + 5-PP-InsP5 <=> ADP + 1D-myo-Inositol 1,5-bis(diphosphate) 2,3,4,6-tetrakisphosphate (R08964, EC 2.7.4.24). Catalysed by inositol-hexakisphosphate/diphosphoinositol-pentakisphosphate 1-kinase: PPIP5K1, PPIP5K2.
- Calcidiol <=> Secalciferol. Calcidiol + 2 Reduced adrenal ferredoxin + 2 H+ + Oxygen <=> Secalciferol + 2 Oxidized adrenal ferredoxin + H2O (R09516, EC 1.14.15.16). Catalysed by vitamin D3 24-hydroxylase: CYP24A1 (112403033).
- Calcitriol <=> Calcitetrol. Calcitriol + 2 Reduced adrenal ferredoxin + 2 H+ + Oxygen <=> Calcitetrol + 2 Oxidized adrenal ferredoxin + H2O (R09515, EC 1.14.15.16). Catalysed by vitamin D3 24-hydroxylase: CYP24A1.
- 1-Acylglycerol <=> 1-Acyl-sn-glycerol 3-phosphate. ATP + 1-Acylglycerol <=> ADP + 1-Acyl-sn-glycerol 3-phosphate (R02757, EC 2.7.1.94). Catalysed by acylglycerol kinase: AGK (112408451).
- 1-Acylglycerol <=> 1,2-Diacyl-sn-glycerol. Acyl-CoA + 1-Acylglycerol <=> CoA + 1,2-Diacyl-sn-glycerol (R03755, EC 2.3.1.22). Catalysed by 2-acylglycerol O-acyltransferase 3: MOGAT3; 2-acylglycerol O-acyltransferase 2: MOGAT2 (112411084); 2-acylglycerol O-acyltransferase 1: MOGAT1 (112411897).
- 1-Acylglycerol <=> 1,2-Diacyl-sn-glycerol. 2,3-Dehydroacyl-CoA + 1-Acylglycerol <=> CoA + 1,2-Diacyl-sn-glycerol (R03756, EC 2.3.1.22). Catalysed by 2-acylglycerol O-acyltransferase 3: MOGAT3; 2-acylglycerol O-acyltransferase 2: MOGAT2; 2-acylglycerol O-acyltransferase 1: MOGAT1.
- Lactosylceramide <=> Globotriaosylceramide. H2O + Globotriaosylceramide <=> D-Galactose + Lactosylceramide (R05961, EC 3.2.1.22). Catalysed by alpha-galactosidase: GLA.
- Globotriaosylceramide <=> Globoside. H2O + Globoside <=> N-Acetyl-D-galactosamine + Globotriaosylceramide (R05963, EC 3.2.1.52). Catalysed by hexosaminidase: HEXB, HEXA.
- Globoside <=> Galactosylgloboside. UDP-D-galactose + Globoside <=> UDP + Galactosylgloboside (R05964, EC 2.4.1.-). Catalysed by beta-1,3-galactosyltransferase 5: B3GALT5.
- Galactosylgloboside <=> Monosialylgalactosylgloboside. CMP-N-acetylneuraminate + Galactosylgloboside <=> CMP + Monosialylgalactosylgloboside (R05967, EC 2.4.3.2). Catalysed by beta-galactoside alpha-2,3-sialyltransferase (sialyltransferase 4A): ST3GAL1; beta-galactoside alpha-2,3-sialyltransferase (sialyltransferase 4B): 112393356.
- Monosialylgalactosylgloboside <=> V3(NeuAc)2-Gb5Cer. Monosialylgalactosylgloboside + CMP-N-acetylneuraminate <=> V3(NeuAc)2-Gb5Cer + CMP (R13175, EC 2.4.3.8). Catalysed by alpha-N-acetylneuraminate alpha-2,8-sialyltransferase (sialyltransferase 8A): ST8SIA1.
- Globoside <=> IV4-alpha-Gal-Gb4Cer. UDP-D-galactose + Globoside <=> UDP + IV4-alpha-Gal-Gb4Cer (R11376, EC 2.4.1.228). Catalysed by lactosylceramide 4-alpha-galactosyltransferase: A4GALT.
- IV4-alpha-Gal-Gb4Cer <=> NORint. UDP-N-acetyl-D-galactosamine + IV4-alpha-Gal-Gb4Cer <=> UDP + NORint (R11379, EC 2.4.1.79). Catalysed by galactosylgalactosylglucosylceramide beta-D-acetylgalactosaminyltransferase: B3GALNT1.
- NORint <=> NOR2 antigen. UDP-D-galactose + NORint <=> UDP + NOR2 antigen (R11377, EC 2.4.1.228). Catalysed by lactosylceramide 4-alpha-galactosyltransferase: A4GALT.
- Lactosylceramide <=> iGb3-Cer. UDP-D-galactose + Lactosylceramide <=> UDP + iGb3-Cer (R11320, EC 2.4.1.87). Catalysed by alpha-1,3-galactosyltransferase 2: A3GALT2 (112413362).
- GM3 <=> GM2. UDP-N-acetyl-D-galactosamine + GM3 <=> UDP + GM2 (R05939, EC 2.4.1.92). Catalysed by (N-Acetylneuraminyl)-galactosylglucosylceramide N-acetylgalactosaminyltransferase: B4GALNT1 (112394238).
- GM2 <=> GM1. UDP-D-galactose + GM2 <=> UDP + GM1 (R05941, EC 2.4.1.62). Catalysed by ganglioside galactosyltransferase: B3GALT4 (112413983).
- GM1 <=> GD1a. CMP-N-acetylneuraminate + GM1 <=> CMP + GD1a (R05942, EC 2.4.3.2). Catalysed by beta-galactoside alpha-2,3-sialyltransferase (sialyltransferase 4A): ST3GAL1; beta-galactoside alpha-2,3-sialyltransferase (sialyltransferase 4B): 112393356.
- GD1a <=> GT1a. CMP-N-acetylneuraminate + GD1a <=> CMP + GT1a (R05943, EC 2.4.3.-). Catalysed by alpha-N-acetyl-neuraminate alpha-2,8-sialyltransferase (sialyltransferase 8E): ST8SIA5.
- GM2 <=> GM1. GM1 + H2O <=> GM2 + D-Galactose (R06010, EC 3.2.1.23). Catalysed by beta-galactosidase: GLB1.
- GM3 <=> GM2. GM2 + H2O <=> GM3 + N-Acetyl-D-galactosamine (R06004, EC 3.2.1.52). Catalysed by hexosaminidase: HEXB, HEXA.
- GD3 <=> GD2. UDP-N-acetyl-D-galactosamine + GD3 <=> UDP + GD2 (R05946, EC 2.4.1.92). Catalysed by (N-Acetylneuraminyl)-galactosylglucosylceramide N-acetylgalactosaminyltransferase: B4GALNT1.
- GD2 <=> GD1b. UDP-D-galactose + GD2 <=> UDP + GD1b (R05948, EC 2.4.1.62). Catalysed by ganglioside galactosyltransferase: B3GALT4.
- GD1b <=> GT1b. CMP-N-acetylneuraminate + GD1b <=> CMP + GT1b (R05949, EC 2.4.3.2). Catalysed by beta-galactoside alpha-2,3-sialyltransferase (sialyltransferase 4A): ST3GAL1; beta-galactoside alpha-2,3-sialyltransferase (sialyltransferase 4B): 112393356.
- GT1b <=> GQ1b. CMP-N-acetylneuraminate + GT1b <=> CMP + GQ1b (R05950, EC 2.4.99.-). Catalysed by alpha-N-acetyl-neuraminate alpha-2,8-sialyltransferase (sialyltransferase 8E): ST8SIA5.
- GT3 <=> GT2. UDP-N-acetyl-D-galactosamine + GT3 <=> UDP + GT2 (R05952, EC 2.4.1.92). Catalysed by (N-Acetylneuraminyl)-galactosylglucosylceramide N-acetylgalactosaminyltransferase: B4GALNT1.
- GT2 <=> GT1c. UDP-D-galactose + GT2 <=> UDP + GT1c (R05953, EC 2.4.1.62). Catalysed by ganglioside galactosyltransferase: B3GALT4.
- Choline phosphate <=> Choline. Choline phosphate + H2O <=> Choline + Orthophosphate (R06871, EC 3.1.3.75). Catalysed by phosphoethanolamine/phosphocholine phosphatase: PHOSPHO1 (112398527).
- Phosphatidylethanolamine <=> Phosphatidate. Phosphatidylethanolamine + H2O <=> Ethanolamine + Phosphatidate (R02051, EC 3.1.4.4). Catalysed by phospholipase D1/2: PLD1, PLD2; phospholipase D3/4: PLD4, PLD3.
- Phosphatidylethanolamine <=> Phosphatidylserine. Phosphatidylethanolamine + L-Serine <=> Phosphatidylserine + Ethanolamine (R07376, EC 2.7.8.29). Catalysed by phosphatidylserine synthase 2: PTDSS2 (112402190).
- CDP-diacylglycerol <=> Phosphatidylglycerophosphate. CDP-diacylglycerol + sn-Glycerol 3-phosphate <=> CMP + Phosphatidylglycerophosphate (R01801, EC 2.7.8.5). Catalysed by CDP-diacylglycerol---glycerol-3-phosphate 3-phosphatidyltransferase: PGS1 (112410173).
- CDP-diacylglycerol + Phosphatidylglycerol <=> Cardiolipin. Phosphatidylglycerol + CDP-diacylglycerol <=> Cardiolipin + CMP (R02030, EC 2.7.8.41). Catalysed by cardiolipin synthase (CMP-forming): CRLS1 (112412534).

Name of this pathway: Metabolic pathways - Neophocaena asiaeorientalis asiaeorientalis (Yangtze finless porpoise)
KEGG pathway nasi01100
